Sphingolipid metabolism in Acinetobacter radioresistens TG02010
Subsystem of AGORA2 Acinetobacter radioresistens TG02010, a genome-scale metabolic model of Acinetobacter radioresistens TG02010, version 2.01. It holds 3 reactions and 1 gene.

reaction | equation | compartment | EC | gene rule | PMID
HMR_0767: Phosphatidate Phosphatase | ceramide 1-phosphate(2-) + H2O -> N-acylsphingosine + phosphate | cytosol | 3.1.3.4 | WP_005027541.1 | -
HMR_0775: Phosphatidate Phosphatase | H2O + sphingosine 1-phosphate(1-) -> phosphate + sphingosine(1+) | cytosol | 3.1.3.4 | WP_005027541.1 | -
r0787: 3-Sn-Phosphatidate Phosphohydrolase Sphingolipid Metabolism | H2O + (2S,3R)-2-azaniumyl-3-hydroxyoctadecyl phosphate -> phosphate + sphinganine(1+) | cytosol | 3.1.3.4 | WP_005027541.1 | -